One subsystem of ST31246_grampos_2022gapclosed (jeremymchacon/comets_protocols), a genome-scale metabolic model of an organism or community that the file does not name: 4 reactions and 6 genes.
The model file names no subsystems; reactions are grouped by the subsystem or pathway that their identifiers have in BiGG, VMH, KEGG or MetaCyc, so a group may be only a fragment of its pathway.

- H+ + NADH + O2 + 4-Hydroxyphenylacetate → H2O + NAD+ + 3-4-Dihydroxyphenylacetate in the cytosol. 4 hydroxyphenylacetate 3 monooxygenase nadh (EC 1.14.14.9), encoded by ST2698415880.
- O2 + 3-4-Dihydroxyphenylacetate → H+ + 2-Hydroxy-5-carboxymethylmuconate-Semialdehyde in the cytosol. 3 4 dihydroxyphenylacetate 2 3 dioxygenase (EC 1.13.11.15), encoded by ST2698415737.
- H2O + NAD+ + 2-Hydroxy-5-carboxymethylmuconate-Semialdehyde → 2 H+ + NADH + 5-Carboxymethyl-2-hydroxymuconate in the cytosol. 4 carboxy 2 hydroxymuconate 6 semialdehyde dehydrogenase (EC 1.2.1.60), encoded by G_ST2698407840 or ST2698415736.
- H+ + 5-Carboxy-2-oxohept-3-enedioate → CO2 + 2-Hydroxyhepta-2-4-dienedioate in the cytosol. 5 carboxy 2 oxohept 3 enedioate decarboxylation, encoded by G_ST2698408098 or ST2698415738.

Subsystem: 4 hydroxyphenylacetate catabolism